# Cardiolipin Biosynthesis CL(18:2(9Z,12Z)/22:5(7Z,10Z,13Z,16Z,19Z)/22:5(4Z,7Z,10Z,13Z,16Z)/16:1(9Z)) (SMP0094987, PW096008)

Organism: Rattus norvegicus
Category: Metabolic

## Steps
1. NADH + Dihydroxyacetone phosphate + Hydrogen Ion => NAD + Glycerol 3-phosphate; catalysed by Glycerol-3-phosphate dehydrogenase [NAD(+)], cytoplasmic (Gpd1l)
2. Linoleoyl-CoA + Glycerol 3-phosphate => Coenzyme A + LPA(18:2(9Z,12Z)/0:0); catalysed by Glycerol-3-phosphate acyltransferase 2, mitochondrial (Gpat2)
3. Clupanodonoyl-CoA + LPA(18:2(9Z,12Z)/0:0) => Coenzyme A + PA(18:2(9Z,12Z)/22:5(7Z,10Z,13Z,16Z,19Z)); catalysed by 1-acylglycerol-3-phosphate O-acyltransferase 1
4. Transport: PA(18:2(9Z,12Z)/22:5(7Z,10Z,13Z,16Z,19Z)) [Mitochondrial Outer Membrane] => PA(18:2(9Z,12Z)/22:5(7Z,10Z,13Z,16Z,19Z)) [Mitochondrial Inner Membrane]
5. PA(18:2(9Z,12Z)/22:5(7Z,10Z,13Z,16Z,19Z)) + Cytidine triphosphate => CDP-DG(18:2(9Z,12Z)/22:5(7Z,10Z,13Z,16Z,19Z)) + Pyrophosphate; catalysed by Phosphatidate cytidylyltransferase (Cds2); EC 2.7.7.41
6. CDP-DG(18:2(9Z,12Z)/22:5(7Z,10Z,13Z,16Z,19Z)) + Glycerol 3-phosphate => Cytidine monophosphate + PGP(18:2(9Z,12Z)/22:5(7Z,10Z,13Z,16Z,19Z)); catalysed by CDP-diacylglycerol--glycerol-3-phosphate 3-phosphatidyltransferase (Pgs1); EC 2.7.8.5
7. Water + PGP(18:2(9Z,12Z)/22:5(7Z,10Z,13Z,16Z,19Z)) => PG(18:2(9Z,12Z)/22:5(7Z,10Z,13Z,16Z,19Z)) + Phosphate; catalysed by Phosphatidylglycerophosphatase and protein-tyrosine phosphatase 1 (Ptpmt1)
8. CDP-DG(22:5(4Z,7Z,10Z,13Z,16Z)/16:1(9Z)) + PG(18:2(9Z,12Z)/22:5(7Z,10Z,13Z,16Z,19Z)) => Cytidine monophosphate + CL(18:2(9Z,12Z)/22:5(7Z,10Z,13Z,16Z,19Z)/22:5(4Z,7Z,10Z,13Z,16Z)/16:1(9Z)); catalysed by Cardiolipin synthase (CMP-forming) (Crls1)

## Linked pathways
Glycolysis via Dihydroxyacetone phosphate

## Proteins
Phosphatidate cytidylyltransferase (Cds2, G3V8W2); Phosphatidylglycerophosphatase and protein-tyrosine phosphatase 1 (Ptpmt1, G3V7B6); CDP-diacylglycerol--glycerol-3-phosphate 3-phosphatidyltransferase (Pgs1, D4A5W8); Cardiolipin synthase (CMP-forming) (Crls1, Q5U2V5); Glycerol-3-phosphate dehydrogenase [NAD(+)] (Gpd1l, D3ZAP9); Glycerol-3-phosphate acyltransferase 2, mitochondrial (Gpat2, D3ZI76); 1-acylglycerol-3-phosphate O-acyltransferase 1

## Metabolites
CDP-DG(18:2(9Z,12Z)/22:5(7Z,10Z,13Z,16Z,19Z)); CDP-DG(22:5(4Z,7Z,10Z,13Z,16Z)/16:1(9Z)); CL(18:2(9Z,12Z)/22:5(7Z,10Z,13Z,16Z,19Z)/22:5(4Z,7Z,10Z,13Z,16Z)/16:1(9Z)); Clupanodonoyl-CoA; Coenzyme A; Cytidine monophosphate; Cytidine triphosphate; Dihydroxyacetone phosphate; Glycerol 3-phosphate; Hydrogen Ion; LPA(18:2(9Z,12Z)/0:0); Linoleoyl-CoA; NAD; NADH; PA(18:2(9Z,12Z)/22:5(7Z,10Z,13Z,16Z,19Z)); PG(18:2(9Z,12Z)/22:5(7Z,10Z,13Z,16Z,19Z)); PGP(18:2(9Z,12Z)/22:5(7Z,10Z,13Z,16Z,19Z)); Phosphate; Pyrophosphate; Water

## Summary
Cardiolipin (CL) is an important component of the inner mitochondrial membrane where it constitutes about 20% of the total lipid composition. It is essential for the optimal function of numerous enzymes that are involved in mitochondrial energy metabolism (Wikipedia). Cardiolipin biosynthesis occurs mainly in the mitochondria, but there also exists an alternative synthesis route for CDP-diacylglycerol that takes place in the endoplasmic reticulum. This second route may supplement this pathway. All membrane-localized enzymes are coloured dark green in the image. First, dihydroxyacetone phosphate (or glycerone phosphate) from glycolysis is used by the cytosolic enzyme glycerol-3-phosphate dehydrogenase [NAD(+)] to synthesize sn-glycerol 3-phosphate. Second, the mitochondrial outer membrane enzyme glycerol-3-phosphate acyltransferase esterifies an acyl-group to the sn-1 position of sn-glycerol 3-phosphate to form 1-acyl-sn-glycerol 3-phosphate (lysophosphatidic acid or LPA). Third, the enzyme 1-acyl-sn-glycerol-3-phosphate acyltransferase converts LPA into phosphatidic acid (PA or 1,2-diacyl-sn-glycerol 3-phosphate) by esterifying an acyl-group to the sn-2 position of the glycerol backbone. PA is then transferred to the inner mitochondrial membrane to continue cardiolipin synthesis. Fourth, magnesium-dependent phosphatidate cytidylyltransferase catalyzes the conversion of PA into CDP-diacylglycerol. Fifth, CDP-diacylglycerol--glycerol-3-phosphate 3-phosphatidyltransferase synthesizes phosphatidylglycerophosphate (PGP). Sixth, phosphatidylglycerophosphatase and protein-tyrosine phosphatase dephosphorylates PGP to form phosphatidylglycerol (PG). Last, cardiolipin synthase catalyzes the synthesis of cardiolipin by transferring a phosphatidyl group from a second CDP-diacylglycerol to PG. It requires a divalent metal cation cofactor.